One subsystem of 364 (emmaatlls/git_repository_emma), a genome-scale metabolic model of an organism or community that the file does not name: 11 reactions and 7 genes.
The model file names no subsystems; reactions are grouped by the subsystem or pathway that their identifiers have in BiGG, VMH, KEGG or MetaCyc, so a group may be only a fragment of its pathway.

- Acetyl-CoA + Decanoyl CoA <=> 3-Oxododecanoyl-CoA + Coenzyme A in the cytosol. Acetyl CoA C acyltransferase  decanoyl CoA (EC 2.3.1.16), encoded by POLKBP_01254.
- Acetyl-CoA + Dodecanoyl CoA n C120CoA <=> 3-Oxotetradecanoyl-CoA + Coenzyme A in the cytosol. Acetyl CoA C acyltransferase  dodecanoyl CoA, encoded by POLKBP_01254.
- 2 2-Methylbutanoyl-CoA + O2 => 2 Trans-2-Methylbut-2-enoyl-CoA + 2 H2O in the cytosol. Acyl CoA dehydrogenase  2 methylbutnoyl CoA (EC 1.3.99.2), encoded by POLKBP_01999.
- Decanoyl CoA + Nicotinamide adenine dinucleotide <=> Trans-Dec-2-enoyl-CoA + H+ + Nicotinamide adenine dinucleotide - reduced in the cytosol. Acyl CoA dehydrogenase  decanoyl CoA (EC 1.3.99.3), encoded by POLKBP_01999.
- Dodecanoyl CoA n C120CoA + Nicotinamide adenine dinucleotide <=> H+ + Nicotinamide adenine dinucleotide - reduced + Trans Dodec 2 enoyl CoA in the cytosol. Acyl CoA dehydrogenase  dodecanoyl CoA, encoded by POLKBP_01999.
- (S)-3-Hydroxydodecanoyl-CoA <=> H2O + Trans Dodec 2 enoyl CoA in the cytosol. 3 hydroxyacyl CoA dehydratase  3 hydroxydodecanoyl CoA (EC 4.2.1.17, 4.2.1.74), encoded by POLKBP_03756.
- Nicotinamide adenine dinucleotide + Palmitoyl-CoA (n-C16:0CoA) <=> H+ + Trans-Hexadec-2-enoyl-CoA + Nicotinamide adenine dinucleotide - reduced in the cytosol. Acyl-CoA dehydrogenase (hexadecanoyl-CoA), encoded by POLKBP_01999 or POLKBP_02485.
- Acetoacetyl-CoA + H+ + Nicotinamide adenine dinucleotide - reduced <=> S 3 Hydroxybutyryl CoA + Nicotinamide adenine dinucleotide in the cytosol. 3 hydroxyacyl CoA dehydrogenase  acetoacetyl CoA (EC 1.1.1.35), encoded by POLKBP_01255.
- S 3 Hydroxybutyryl CoA <=> Crotonoyl-CoA + H2O in the cytosol. 3 hydroxyacyl CoA dehydratase  3 hydroxybutanoyl CoA (EC 4.2.1.150, 4.2.1.17, 4.2.1.55), encoded by POLKBP_03756.
- 3-Hydroxy-2-methylpropanoate + Nicotinamide adenine dinucleotide => H+ + S Methylmalonate semialdehyde + Nicotinamide adenine dinucleotide - reduced in the cytosol. 3 hydroxyacyl CoA dehydrogenase, encoded by POLKBP_01255.
- Acetyl-CoA + 17 H+ + 6 Malonyl CoA + 12 Nicotinamide adenine dinucleotide phosphate - reduced => 6 CO2 + 7 Coenzyme A + 5 H2O + 12 Nicotinamide adenine dinucleotide phosphate + Tetradecanoate (n-C14:0) in the cytosol. B-ketoacyl synthetase (n-C14:0) (EC 2.3.1.41), encoded by POLKBP_03293 and POLKBP_03294.

Genes: POLKBP_01254, POLKBP_01999, POLKBP_02485, POLKBP_03756, POLKBP_01255, POLKBP_03293, POLKBP_03294

Subsystem: Lipids